gondoate biosynthesis (anaerobic) in an organism or community that the file does not name
Subsystem of GCA_000010425.1 (dienerlab/2026_strain_course), a genome-scale metabolic model of an organism or community that the file does not name. It holds 26 reactions and 5 genes.

- H+ + NADH + But-2-enoyl-[acyl-carrier protein] -> NAD + Butyryl-ACP in the cytosol. Butyryl-[acyl-carrier protein]:malonyl-CoA C-acyltransferase(decarboxylating, oxoacyl- and enoyl-reducing) (EC 2.3.1.85, 2.3.1.86), encoded by AP009256_1_1464 or AP009256_1_265 or AP009256_1_747 or AP009256_1_801 or AP009256_1_806.
- H+ + Butyryl-ACP + Malonyl-acyl-carrierprotein- -> CO2 + 3-Oxohexanoyl-[acp] + ACP in the cytosol. butyryl-[acyl-carrier protein]:malonyl-[acyl-carrier-protein] C-acyltransferase (decarboxylating) (EC 2.3.1.85, 2.3.1.86), encoded by AP009256_1_1464 or AP009256_1_747 or AP009256_1_801 or AP009256_1_806.
- NADP + D-3-Hydroxyhexanoyl-[acp] <-> H+ + NADPH + 3-Oxohexanoyl-[acp] in the cytosol. (3R)-3-Hydroxyhexanoyl-[acyl-carrier-protein]:NADP+ oxidoreductase (EC 2.3.1.85, 2.3.1.86), encoded by AP009256_1_1464 or AP009256_1_265 or AP009256_1_747 or AP009256_1_801 or AP009256_1_806.
- H+ + NADH + (2E)-Dodecenoyl-[acp] -> NAD + Dodecanoyl-ACP in the cytosol. Dodecanoyl-[acyl-carrier protein]:malonyl-CoA C-acyltransferase(decarboxylating, oxoacyl- and enoyl-reducing) (EC 2.3.1.85, 2.3.1.86), encoded by AP009256_1_1464 or AP009256_1_265 or AP009256_1_747 or AP009256_1_801 or AP009256_1_806.
- H+ + Dodecanoyl-ACP + Malonyl-acyl-carrierprotein- -> CO2 + 3-oxotetradecanoyl-acp + ACP in the cytosol. dodecanoyl-[acyl-carrier-protein]:malonyl-[acyl-carrier-protein] C-acyltransferase (decarboxylating) (EC 2.3.1.85, 2.3.1.86), encoded by AP009256_1_1464 or AP009256_1_747 or AP009256_1_801 or AP009256_1_806.
- NADP + HMA <-> H+ + NADPH + 3-oxotetradecanoyl-acp in the cytosol. (3R)-3-Hydroxytetradecanoyl-[acyl-carrier-protein]:NADP+ oxidoreductase (EC 2.3.1.85, 2.3.1.86), encoded by AP009256_1_1464 or AP009256_1_265 or AP009256_1_747 or AP009256_1_801 or AP009256_1_806.
- D-3-Hydroxyhexanoyl-[acp] <-> H2O + (2E)-Hexenoyl-[acp] in the cytosol. (3R)-3-Hydroxybutanoyl-[acyl-carrier-protein] hydro-lyase (EC 2.3.1.85, 2.3.1.86), encoded by AP009256_1_1464 or AP009256_1_265 or AP009256_1_747 or AP009256_1_801 or AP009256_1_806.
- H+ + NADH + (2E)-Hexenoyl-[acp] -> NAD + Hexanoyl-ACP in the cytosol. Hexanoyl-[acyl-carrier protein]:malonyl-CoA C-acyltransferase(decarboxylating, oxoacyl- and enoyl-reducing) (EC 2.3.1.85, 2.3.1.86), encoded by AP009256_1_1464 or AP009256_1_265 or AP009256_1_747 or AP009256_1_801 or AP009256_1_806.
- H+ + Hexanoyl-ACP + Malonyl-acyl-carrierprotein- -> CO2 + 3-oxooctanoyl-acp + ACP in the cytosol. hexanoyl-[acyl-carrier protein]:malonyl-[acyl-carrier-protein] C-acyltransferase (decarboxylating) (EC 2.3.1.85, 2.3.1.86), encoded by AP009256_1_1464 or AP009256_1_747 or AP009256_1_801 or AP009256_1_806.
- NADP + (R)-3-Hydroxyoctanoyl-[acyl-carrier protein] <-> H+ + NADPH + 3-oxooctanoyl-acp in the cytosol. (3R)-3-Hydroxyoctanoyl-[acyl-carrier-protein]:NADP+ oxidoreductase (EC 2.3.1.85, 2.3.1.86), encoded by AP009256_1_1464 or AP009256_1_265 or AP009256_1_747 or AP009256_1_801 or AP009256_1_806.
- R-3-hydroxypalmitoyl-acyl-carrierprotein- <-> H2O + (2E)-Hexadecenoyl-[acp] in the cytosol. (3R)-3-Hydroxypalmitoyl-[acyl-carrier-protein] hydro-lyase (EC 2.3.1.85, 2.3.1.86), encoded by AP009256_1_1464 or AP009256_1_265 or AP009256_1_747 or AP009256_1_801 or AP009256_1_806.
- H+ + NADH + (2E)-Hexadecenoyl-[acp] -> NAD + hexadecanoyl-acp in the cytosol. Hexadecanoyl-[acyl-carrier protein]:malonyl-CoA C-acyltransferase(decarboxylating, oxoacyl- and enoyl-reducing) (EC 2.3.1.85, 2.3.1.86), encoded by AP009256_1_1464 or AP009256_1_265 or AP009256_1_747 or AP009256_1_801 or AP009256_1_806.
- (R)-3-Hydroxyoctanoyl-[acyl-carrier protein] -> H2O + (2E)-Octenoyl-[acp] in the cytosol. (3R)-3-Hydroxybutanoyl-[acyl-carrier-protein] hydro-lyase (EC 2.3.1.85, 2.3.1.86), encoded by AP009256_1_1464 or AP009256_1_265 or AP009256_1_747 or AP009256_1_801 or AP009256_1_806.
- H+ + NADH + (2E)-Octenoyl-[acp] -> NAD + Octanoyl-ACP in the cytosol. Octanoyl-[acyl-carrier protein]:malonyl-CoA C-acyltransferase(decarboxylating, oxoacyl- and enoyl-reducing) (EC 2.3.1.85, 2.3.1.86), encoded by AP009256_1_1464 or AP009256_1_265 or AP009256_1_747 or AP009256_1_801 or AP009256_1_806.
- H+ + Octanoyl-ACP + Malonyl-acyl-carrierprotein- -> CO2 + 3-oxodecanoyl-acp + ACP in the cytosol. Octanoyl-[acyl-carrier protein]:malonyl-[acyl-carrier-protein] C-acyltransferase (decarboxylating) (EC 2.3.1.85, 2.3.1.86), encoded by AP009256_1_1464 or AP009256_1_747 or AP009256_1_801 or AP009256_1_806.
- H+ + NADPH + 3-oxodecanoyl-acp -> NADP + (R)-3-Hydroxydecanoyl-[acyl-carrier protein] in the cytosol. (3R)-3-Hydroxydecanoyl-[acyl-carrier-protein]:NADP+ oxidoreductase (EC 2.3.1.85, 2.3.1.86), encoded by AP009256_1_1464 or AP009256_1_265 or AP009256_1_747 or AP009256_1_801 or AP009256_1_806.
- (R)-3-Hydroxydecanoyl-[acyl-carrier protein] <-> H2O + (2E)-Decenoyl-[acp] in the cytosol. (3R)-3-Hydroxybutanoyl-[acyl-carrier-protein] hydro-lyase (EC 2.3.1.85, 2.3.1.86), encoded by AP009256_1_1464 or AP009256_1_265 or AP009256_1_747 or AP009256_1_801 or AP009256_1_806.
- H+ + NADH + (2E)-Decenoyl-[acp] -> NAD + Decanoyl-ACP in the cytosol. Decanoyl-[acyl-carrier protein]:malonyl-CoA C-acyltransferase(decarboxylating, oxoacyl- and enoyl-reducing) (EC 2.3.1.85, 2.3.1.86), encoded by AP009256_1_1464 or AP009256_1_265 or AP009256_1_747 or AP009256_1_801 or AP009256_1_806.
- H+ + Decanoyl-ACP + Malonyl-acyl-carrierprotein- -> CO2 + 3-oxododecanoyl-acp + ACP in the cytosol. Decanoyl-[acyl-carrier protein]:malonyl-[acyl-carrier-protein] C-acyltransferase (decarboxylating) (EC 2.3.1.85, 2.3.1.86), encoded by AP009256_1_1464 or AP009256_1_747 or AP009256_1_801 or AP009256_1_806.
- NADP + D-3-Hydroxydodecanoyl-[acp] <-> H+ + NADPH + 3-oxododecanoyl-acp in the cytosol. (3R)-3-Hydroxydodecanoyl-[acyl-carrier-protein]:NADP+ oxidoreductase (EC 2.3.1.85, 2.3.1.86), encoded by AP009256_1_1464 or AP009256_1_265 or AP009256_1_747 or AP009256_1_801 or AP009256_1_806.
- HMA <-> H2O + (2E)-Tetradecenoyl-[acp] in the cytosol. (3R)-3-Hydroxypalmitoyl-[acyl-carrier-protein] hydro-lyase (EC 2.3.1.85, 2.3.1.86), encoded by AP009256_1_1464 or AP009256_1_265 or AP009256_1_747 or AP009256_1_801 or AP009256_1_806.
- H+ + NADH + (2E)-Tetradecenoyl-[acp] -> NAD + Myristoyl-ACP in the cytosol. Tetradecanoyl-[acyl-carrier protein]:malonyl-CoA C-acyltransferase(decarboxylating, oxoacyl- and enoyl-reducing) (EC 2.3.1.85, 2.3.1.86), encoded by AP009256_1_1464 or AP009256_1_265 or AP009256_1_747 or AP009256_1_801 or AP009256_1_806.
- H+ + Myristoyl-ACP + Malonyl-acyl-carrierprotein- -> CO2 + 3-oxohexadecanoyl-acp + ACP in the cytosol. Tetradecanoyl-[acyl-carrier protein]:malonyl-[acyl-carrier-protein] C-acyltransferase (decarboxylating) (EC 2.3.1.85, 2.3.1.86), encoded by AP009256_1_1464 or AP009256_1_747 or AP009256_1_801 or AP009256_1_806.
- NADP + R-3-hydroxypalmitoyl-acyl-carrierprotein- <-> H+ + NADPH + 3-oxohexadecanoyl-acp in the cytosol. (3R)-3-Hydroxypalmitoyl-[acyl-carrier-protein]:NADP+ oxidoreductase (EC 2.3.1.85, 2.3.1.86), encoded by AP009256_1_1464 or AP009256_1_265 or AP009256_1_747 or AP009256_1_801 or AP009256_1_806.
- NADP + (R)-3-Hydroxybutanoyl-[acyl-carrier protein] <-> H+ + NADPH + Acetoacetyl-ACP in the cytosol. (3R)-3-Hydroxybutanoyl-[acyl-carrier protein]:NADP+ oxidoreductase (EC 2.3.1.85, 2.3.1.86), encoded by AP009256_1_1464 or AP009256_1_265 or AP009256_1_747 or AP009256_1_801 or AP009256_1_806.
- H+ + Malonyl-acyl-carrierprotein- + Acetyl-ACP -> CO2 + Acetoacetyl-ACP + ACP in the cytosol. Acyl-[acyl-carrier-protein]:malonyl-[acyl-carrier-protein] C-acyltransferase (decarboxylating) (EC 2.3.1.85, 2.3.1.86), encoded by AP009256_1_1464 or AP009256_1_747 or AP009256_1_801 or AP009256_1_806.